acetate conversion to acetyl-CoA in an organism or community that the file does not name
Subsystem of TRUNC_100 (petemeng/metagenomics-best-practices), a genome-scale metabolic model of an organism or community that the file does not name. It holds 3 reactions and 1 gene.

1. Acetate:CoA ligase (AMP-forming), EC 6.2.1.1
   ATP + CoA + Acetate → H+ + AMP + PPi + Acetyl-CoA  (cytosol)
   Genes: TRUNC_100__k141_3299_3
   KEGG R00235; MetaNetX MNXR95413

2. ATP:acetate adenylyltransferase, EC 6.2.1.1
   ATP + Acetate → PPi + Acetyl adenylate  (cytosol)
   Genes: TRUNC_100__k141_3299_3
   KEGG R00316; MetaNetX MNXR105307

3. acetyl adenylate:CoA acetyltransferase, EC 6.2.1.1
   CoA + Acetyl adenylate → H+ + AMP + Acetyl-CoA  (cytosol)
   Genes: TRUNC_100__k141_3299_3
   KEGG R00236; MetaNetX MNXR105304